Pathway: Amino sugar and nucleotide sugar metabolism - Rhodococcus sp. SGAir0479
KEGG pathway rhsq00520
Organism: Rhodococcus sp. SGAir0479 (Prokaryotes > Bacteria > Actinomycetota > Rhodococcus)
Projected from a reference pathway through KEGG orthologs, so not all of it need apply to this organism.
Only part of this genome's gene assignments is listed here.
Class: Metabolism > Glycan biosynthesis and metabolism

[UDP-MurNAc biosynthesis, Fru-6P => UDP-MurNAc (module M00995, complete in this genome)]
Step 1: D-Fructose 6-phosphate => D-Glucosamine 6-phosphate. L-Glutamine + D-Fructose 6-phosphate <=> L-Glutamate + D-Glucosamine 6-phosphate (R00768, EC 2.6.1.16). Catalysed by glutamine---fructose-6-phosphate transaminase (isomerizing): glmS (E7742_13555).
Step 2: D-Glucosamine 6-phosphate <=> alpha-D-Glucosamine 1-phosphate. Reaction R02060.
Step 3: alpha-D-Glucosamine 1-phosphate => N-Acetyl-alpha-D-glucosamine 1-phosphate. Acetyl-CoA + alpha-D-Glucosamine 1-phosphate <=> CoA + N-Acetyl-alpha-D-glucosamine 1-phosphate (R05332, EC 2.3.1.157). Catalysed by bifunctional UDP-N-acetylglucosamine pyrophosphorylase / glucosamine-1-phosphate N-acetyltransferase: glmU (E7742_02210).
Step 4: N-Acetyl-alpha-D-glucosamine 1-phosphate => UDP-N-acetyl-alpha-D-glucosamine. UTP + N-Acetyl-alpha-D-glucosamine 1-phosphate <=> Diphosphate + UDP-N-acetyl-alpha-D-glucosamine (R00416, EC 2.7.7.23). Catalysed by bifunctional UDP-N-acetylglucosamine pyrophosphorylase / glucosamine-1-phosphate N-acetyltransferase: glmU.
Step 5: UDP-N-acetyl-alpha-D-glucosamine => UDP-N-acetyl-3-(1-carboxyvinyl)-D-glucosamine. Phosphoenolpyruvate + UDP-N-acetyl-alpha-D-glucosamine <=> UDP-N-acetyl-3-(1-carboxyvinyl)-D-glucosamine + Orthophosphate (R00660, EC 2.5.1.7). Catalysed by UDP-N-acetylglucosamine 1-carboxyvinyltransferase: murA (E7742_04650).
Step 6: UDP-N-acetyl-3-(1-carboxyvinyl)-D-glucosamine => UDP-N-acetylmuramate. Reaction R03191 or R03192.

[UDP-Glc biosynthesis, Glc => UDP-Glc (module M00549, complete in this genome)]
Step 1: alpha-D-Glucose => alpha-D-Glucose 6-phosphate. ATP + alpha-D-Glucose <=> ADP + alpha-D-Glucose 6-phosphate (R01786, EC 2.7.1.2). Catalysed by glucokinase: E7742_16185. Alternatively: Polyphosphate + alpha-D-Glucose <=> Polyphosphate + alpha-D-Glucose 6-phosphate (R02189, EC 2.7.1.63). Catalysed by polyphosphate glucokinase: E7742_05925.
Step 2: alpha-D-Glucose 6-phosphate <=> D-Glucose 1-phosphate. Reaction R00959.
Step 3: D-Glucose 1-phosphate <=> UDP-glucose. Reaction R00289.

[Further reactions]
* alpha-D-Galactose => alpha-D-Galactose 1-phosphate. ATP + alpha-D-Galactose <=> ADP + alpha-D-Galactose 1-phosphate (R01092, EC 2.7.1.6). Catalysed by galactokinase: galK (E7742_15580).
* UDP-glucose <=> UDP-alpha-D-galactose (R00291, EC 5.1.3.2). Catalysed by UDP-glucose 4-epimerase: E7742_14660.
* D-Glucose 1-phosphate <=> ADP-glucose. ATP + D-Glucose 1-phosphate <=> Diphosphate + ADP-glucose (R00948, EC 2.7.7.27). Catalysed by glucose-1-phosphate adenylyltransferase: glgC (E7742_03160).

[Modules complete in this genome]
* UDP-Glc biosynthesis, Glc => UDP-Glc (M00549)
* UDP-Gal biosynthesis, Gal => UDP-Gal (M00554)
* UDP-GlcNAc biosynthesis, prokaryotes, Fru-6P => UDP-GlcNAc (M00909)
* UDP-MurNAc biosynthesis, Fru-6P => UDP-MurNAc (M00995)
* UDP-Galf biosynthesis, UDP-Glc => UDP-Galf (M01004)
